ModelinRefCondition_C04051 (SystemsBioinformatics/cbmpy): tRNA charging
Organism: an organism or community that the file does not name
19 reactions.
The model file names no subsystems; reactions are grouped by the subsystem or pathway that their identifiers have in BiGG, VMH, KEGG or MetaCyc, so a group may be only a fragment of its pathway.

1. Seryl-tRNA synthetase (SERTRS), EC 6.1.1.11
   ATP + L-Serine + tRNA(Ser) → Diphosphate + AMP + L-Seryl-tRNA(Ser)  (cytosol)

2. Threonyl-tRNA synthetase (THRTRS), EC 6.1.1.3
   ATP + L-Threonine + tRNA(Thr) → Diphosphate + AMP + L-Threonyl-tRNA(Thr)  (cytosol)

3. Prolyl-tRNA synthetase (PROTRS), EC 6.1.1.15
   ATP + L-Proline + tRNA(Pro) → Diphosphate + AMP + L-Prolyl-tRNA(Pro)  (cytosol)

4. Tryptophanyl-tRNA synthetase (TRPTRS), EC 6.1.1.2
   ATP + L-Tryptophan + tRNA(Trp) → Diphosphate + AMP + L-Tryptophanyl-tRNA(Trp)  (cytosol)

5. Aspartyl-tRNA synthetase (ASPTRS), EC 6.1.1.12, 6.1.1.23
   ATP + L-Aspartate + tRNA(Asp) → Diphosphate + AMP + L-Aspartyl-tRNA(Asp)  (cytosol)

6. Alanyl-tRNA synthetase (ALATRS), EC 6.1.1.7
   ATP + L-Alanine + tRNA(Ala) → Diphosphate + AMP + L-Alanyl-tRNA(Ala)  (cytosol)

7. Asparaginyl-tRNA synthetase (ASNTRS), EC 6.1.1.22
   ATP + L-Asparagine + tRNA(Asn) → Diphosphate + AMP + L-Asparaginyl-tRNA(Asn)  (cytosol)

8. Arginyl-tRNA synthetase (ARGTRS), EC 6.1.1.19
   ATP + L-Arginine + tRNA(Arg) → Diphosphate + AMP + L-Arginyl-tRNA(Arg)  (cytosol)

9. Lysyl-tRNA synthetase (LYSTRS), EC 6.1.1.6
   ATP + L-Lysine + tRNA(Lys) → Diphosphate + AMP + L-Lysine-tRNA (Lys)  (cytosol)

10. Isoleucyl-tRNA synthetase (ILETRS), EC 6.1.1.5
   ATP + L-Isoleucine + tRNA(Ile) → Diphosphate + AMP + L-Isoleucyl-tRNA(Ile)  (cytosol)

11. Leucyl-tRNA synthetase (LEUTRS), EC 6.1.1.4
   ATP + L-Leucine + tRNA(Leu) → Diphosphate + AMP + L-Leucyl-tRNA(Leu)  (cytosol)

12. Glycyl-tRNA synthetase (GLYTRS), EC 6.1.1.14
   ATP + Glycine + tRNA(Gly) → Diphosphate + AMP + Glycyl-tRNA(Gly)  (cytosol)

13. Histidyl-tRNA synthetase (HISTRS), EC 6.1.1.21
   ATP + L-Histidine + tRNA(His) → Diphosphate + AMP + L-Histidyl-tRNA(His)  (cytosol)

14. Cysteinyl-tRNA synthetase (CYSTRS), EC 6.1.1.15, 6.1.1.16
   ATP + L-Cysteine + tRNA(Cys) → Diphosphate + AMP + L-Cysteinyl-tRNA(Cys)  (cytosol)

15. Methionyl-tRNA synthetase (METTRS), EC 6.1.1.10
   ATP + L-Methionine + tRNA(Met) → Diphosphate + AMP + L-Methionyl-tRNA (Met)  (cytosol)

16. Methionyl-tRNA formyltransferase (FMETTRS), EC 2.1.2.9
   10-Formyltetrahydrofolate + L-Methionyl-tRNA (Met) → H+ + 5,6,7,8-Tetrahydrofolate + N-Formylmethionyl-tRNA  (cytosol)

17. tyrosyl-tRNA synthetase (TYRTRS), EC 6.1.1.1
   ATP + L-Tyrosine + tRNA(Tyr) → Diphosphate + AMP + L-Tyrosyl-tRNA(Tyr)  (cytosol)

18. Valyl-tRNA synthetase (VALTRS), EC 6.1.1.9
   ATP + L-Valine + tRNA(Val) → Diphosphate + AMP + L-Valyl-tRNA(Val)  (cytosol)

19. Phenylalanyl-tRNA synthetase (PHETRS), EC 6.1.1.20
   ATP + L-Phenylalanine + tRNA(Phe) ⇌ Diphosphate + AMP + L-Phenylalanyl-tRNA(Phe)  (cytosol)